GCF_903181455.1 (pascalaldo/bigg_models_data): Secondary transporters
Organism: an organism or community that the file does not name
10 reactions and 7 genes.
The model file names no subsystems; reactions are grouped by the subsystem or pathway that their identifiers have in BiGG, VMH, KEGG or MetaCyc, so a group may be only a fragment of its pathway.

- Cellobiose [extracellular space] + H+ [extracellular space] → Cellobiose [cytosol] + H+ [cytosol]. CELBt2, encoded by CLOINNGCF_903181455_00940.
- Chorismate [extracellular space] + H+ [extracellular space] → Chorismate [cytosol] + H+ [cytosol]. Chorismate transport inout via proton symport, no gene assigned. MetaNetX MNXR96710.
- Beta D-Galactose [extracellular space] + H+ [extracellular space] → Beta D-Galactose [cytosol] + H+ [cytosol]. GALt2_3, encoded by CLOINNGCF_903181455_00940.
- Alpha D-glucose [extracellular space] + H+ [extracellular space] → Alpha D-glucose [cytosol] + H+ [cytosol]. GLCAt2, encoded by CLOINNGCF_903181455_00940.
- H+ [extracellular space] + L-Malate [cytosol] → H+ [cytosol] + L-Malate [extracellular space]. MALt3r, encoded by CLOINNGCF_903181455_06090 or CLOINNGCF_903181455_06155.
- H+ [extracellular space] + Sodium [extracellular space] → H+ [cytosol] + Sodium [cytosol]. NAt6, encoded by CLOINNGCF_903181455_05925.
- H+ [extracellular space] + D-Sorbitol [extracellular space] → H+ [cytosol] + D-Sorbitol [cytosol]. D sorbitol transport in via proton symport, encoded by CLOINNGCF_903181455_00940. MetaNetX MNXR104291.
- Uracil [extracellular space] + Xanthine [extracellular space] → Uracil [cytosol] + Xanthine [cytosol]. XANt3, encoded by CLOINNGCF_903181455_19420.
- L-Aspartate [extracellular space] + Sodium [extracellular space] → L-Aspartate [cytosol] + Sodium [cytosol]. Major Facilitator(MFS) TCDB:2.A.18.6.3, encoded by CLOINNGCF_903181455_17570. MetaNetX MNXR96086.
- Sodium [extracellular space] + Phosphate [extracellular space] → Sodium [cytosol] + Phosphate [cytosol]. Major Facilitator(MFS) TCDB:2.A.1.14.6, encoded by CLOINNGCF_903181455_16055. MetaNetX MNXR102849.